Path2Models BMID000000142295: Arachidonic acid metabolism
Organism: Helicobacter cetorum (strain ATCC BAA-429 / MIT 00-7128)
2 reactions and 2 genes.
The model assigns no subsystems; reactions are grouped by the KEGG pathway of their KEGG reaction, so a group may be only a fragment of its pathway. Arrows are two-way because the pipeline did not curate directions.

reaction | equation | compartment | EC | gene rule | PMID
MNXR48431_i: Phosphatidylcholine 2-acylhydrolase | arachidonate + 1-acylglycerophosphocholine <-> a 1,2-diacyl-sn-glycero-3-phosphocholine + H2O | intracellular | 3.1.1.4 | HCW_03880 | -
MNXR59551_i: (5-Glutamyl)-peptide:amino-acid 5-glutamyltransferase | H(+) + an L-amino acid + leukotriene C4 <-> 5-L-glutamyl amino acid + leukotriene D4 | intracellular | 2.3.2.2 | HCW_06990 | -